Cornified envelope formation - Serratia sp. FS14
KEGG pathway serf04382
Organism: Serratia sp. FS14 (Prokaryotes > Bacteria > Enterobacteria > Serratia)
Derived from the reference map by orthology, which does not show that the pathway is active here.
Class: Organismal Systems > Development and regeneration

[Genes]
* L085_12285: 8-amino-7-oxononanoate synthase [K00654; EC 2.3.1.50]
* L085_00325: histidine ammonia-lyase [K01745; EC 4.3.1.3]
